Nucleotide interconversion in Escherichia coli BCE030 MS 09
Subsystem of AGORA2 Escherichia coli BCE030 MS 09, a genome-scale metabolic model of Escherichia coli BCE030 MS 09, version 2.01. It holds 83 reactions and 73 genes.

1. Adenylate Kinase (ADK1), EC 2.7.4.3
   AMP + ATP <-> 2 ADP  (cytosol)
   Genes: 1116116.3.499_17.peg

2. Adentylate Kinase (GTP) (ADK3), EC 2.7.4.10, 2.7.4.4
   AMP + GTP <-> ADP + GDP  (cytosol)
   Genes: 1116116.3.499_17.peg

3. Adenylate Cyclase (ADNCYC), EC 4.6.1.1
   ATP -> 3,5-cyclic AMP(1-) + Diphosphate  (cytosol)
   Genes: (ECBCE030MS09_RS04790 or ECBCE030MS09_RS08685 or WP_024181587.1) or (WP_024181587.1 or ECBCE030MS09_RS08685 or ECBCE030MS09_RS04790)

4. 3, 5-Cyclic-Nucleotide Phosphodiesterase (PDE1), EC 3.1.4.17, 3.1.4.53
   3,5-cyclic AMP(1-) + Water -> AMP + proton  (cytosol)
   Genes: ECBCE030MS09_RS08780

5. ADPribose Diphosphatase (ADPRDP), EC 3.6.1.13
   ADPribose + Water -> AMP + 2 proton + alpha-D-Ribose 5-phosphate  (cytosol)
   Genes: ECBCE030MS09_RS08770

6. AMP nucleosidase (AMPN), EC 3.2.2.4
   AMP + Water -> Adenine + alpha-D-Ribose 5-phosphate  (cytosol)
   Genes: ECBCE030MS09_RS14120 or WP_001060221.1

7. adenine deaminase (ADD), EC 3.5.4.2
   Adenine + Water + proton -> Hypoxanthine + Ammonium  (cytosol)
   Genes: ECBCE030MS09_RS05445 or WP_001065718.1

8. hypoxanthine dehydrogenase (HXAND), EC 1.17.1.4
   Water + Hypoxanthine + Nicotinamide adenine dinucleotide -> proton + Nicotinamide adenine dinucleotide - reduced + Xanthine  (cytosol)
   Genes: ECBCE030MS09_RS22425 or ECBCE030MS09_RS09875 or ECBCE030MS09_RS09870 or ECBCE030MS09_RS09865

9. Purine-Nucleoside Phosphorylase (Xanthosine) (PUNP7), EC 2.4.2.-, 2.4.2.1
   hydrogenphosphate + xanthosine <-> alpha-D-Ribose 1-phosphate + Xanthine  (cytosol)
   Genes: ECBCE030MS09_RS01820 or ECBCE030MS09_RS12180 or (WP_000084573.1 or WP_000224879.1)

10. Purine-Nucleoside Phosphorylase (Adenosine) (PUNP1), EC 2.4.2.1
   Adenosine + hydrogenphosphate <-> Adenine + alpha-D-Ribose 1-phosphate  (cytosol)
   Genes: ECBCE030MS09_RS01820 or ECBCE030MS09_RS12180 or (WP_000224879.1 or WP_000084573.1)

11. Ap4A hydrolase (AP4AH), EC 3.6.1.41
   P(1),P(4)-bis(5-adenosyl) tetraphosphate(4-) + Water -> 2 ADP + 2 proton  (cytosol)
   Genes: ECBCE030MS09_RS23615

12. 3, 5-Bisphosphate Nucleotidase (BPNT), EC 3.1.3.7, 3.1.3.97
   Water + adenosine 3,5-bismonophosphate(4-) -> AMP + hydrogenphosphate  (cytosol)
   Genes: ECBCE030MS09_RS02820 or WP_001241872.1

13. 3,5-Cyclic-nucleotide 5-nucleotidohydrolase (CNNH)
   3,5-Cyclic nucleotide + Water <-> Nucleoside 5-phosphate  (cytosol)
   Genes: ECBCE030MS09_RS08780

14. ATPcytidine 5-Phosphotransferase (CYTDK1), EC 2.7.1.213, 2.7.1.48
   ATP + Cytidine -> ADP + CMP + proton  (cytosol)
   Genes: ECBCE030MS09_RS13750 or WP_001295424.1 or (ECBCE030MS09_RS10115 or WP_001394715.1)

15. cytidine kinase (GTP) (CYTDK2), EC 2.7.1.213, 2.7.1.48
   Cytidine + GTP -> CMP + GDP + proton  (cytosol)
   Genes: ECBCE030MS09_RS13750 or WP_001295424.1 or (ECBCE030MS09_RS10115 or WP_001394715.1)

16. Cytidylate Kinase (CMP) (CYTK1), EC 2.7.4.14, 2.7.4.25
   ATP + CMP <-> ADP + CDP  (cytosol)
   Genes: ECBCE030MS09_RS19370 or WP_001394030.1

17. adenylate kinase (CTP) (ADK5)
   AMP + CTP <-> ADP + CDP  (cytosol)
   Genes: 1116116.3.499_17.peg

18. Nucleoside-Diphosphate Kinase (ATP:CDP) (NDPK3), EC 2.7.4.6
   ATP + CDP <-> ADP + CTP  (cytosol)
   Genes: ECBCE030MS09_RS11650 or WP_000963837.1

19. dCTP deaminase (DCTPD2), EC 3.5.4.13
   CTP + Water + proton -> Ammonium + UTP  (cytosol)
   Genes: ECBCE030MS09_RS13755 or WP_001234767.1

20. CTP Synthase (NH3) (CTPS1), EC 6.3.4.2
   ATP + Ammonium + UTP -> ADP + CTP + 2 proton + hydrogenphosphate  (cytosol)
   Genes: ECBCE030MS09_RS10235 or (ECBCE030MS09_RS08105 or WP_000207680.1)

21. ribonucleoside-triphosphate reductase (CTP) (RNTR3), EC 1.17.4.2
   CTP + Reduced thioredoxin -> dCTP + Water + Oxidized thioredoxin  (cytosol)
   Genes: ECBCE030MS09_RS02725

22. adenylate kinase (dCTP) (ADK8)
   AMP + dCTP <-> ADP + dCDP  (cytosol)
   Genes: 1116116.3.499_17.peg

23. Cytidylate Kinase (dCMP) (CYTK2), EC 2.7.4.13, 2.7.4.14, 2.7.4.25
   ATP + dCMP <-> ADP + dCDP  (cytosol)
   Genes: WP_001394030.1 or ECBCE030MS09_RS19370

24. Nucleoside-Diphosphate Kinase (ATP:dCDP) (NDPK7), EC 2.7.4.6
   ATP + dCDP <-> ADP + dCTP  (cytosol)
   Genes: ECBCE030MS09_RS11650 or WP_000963837.1

25. dCTP deaminase (DCTPD), EC 3.5.4.13
   dCTP + Water + proton -> dUTP + Ammonium  (cytosol)
   Genes: ECBCE030MS09_RS13755 or WP_001234767.1

26. adenylate kinase (dUTP) (ADK11)
   AMP + dUTP <-> ADP + dUDP  (cytosol)
   Genes: 1116116.3.499_17.peg

27. Nucleoside-Diphosphate Kinase (ATP:dUDP) (NDPK6), EC 2.7.4.6
   ATP + dUDP <-> ADP + dUTP  (cytosol)
   Genes: ECBCE030MS09_RS11650 or WP_000963837.1

28. ATP:dUMP Phosphotransferase (URIDK3), EC 3.2.1.18
   ATP + dUMP <-> ADP + dUDP  (cytosol)
   Genes: ECBCE030MS09_RS03430 or WP_001295237.1 or ECBCE030MS09_RS05540

29. UTPcytidine 5-phosphotransferase (CYTDK4), EC 2.7.1.48
   Cytidine + UTP -> CMP + proton + UDP  (cytosol)
   Genes: ECBCE030MS09_RS13750 or WP_001295424.1 or (ECBCE030MS09_RS10115 or WP_001394715.1)

30. Nucleoside-Diphosphate Kinase (ATP:UDP) (NDPK2), EC 2.7.4.6
   ATP + UDP <-> ADP + UTP  (cytosol)
   Genes: 1116116.3.2697_16.peg

31. ribonucleoside-triphosphate reductase (UTP) (RNTR4), EC 1.17.4.2
   Reduced thioredoxin + UTP -> dUTP + Water + Oxidized thioredoxin  (cytosol)
   Genes: ECBCE030MS09_RS02725

32. Uridine triphosphate:AMP phosphotransferase (UTPATPT), EC 2.7.4.10
   AMP + UTP <-> ADP + UDP  (cytosol)
   Genes: 1116116.3.499_17.peg

33. Ribonucleoside-Diphosphate Reductase (CDP) (RNDR3), EC 1.17.4.1
   CDP + Reduced thioredoxin -> dCDP + Water + Oxidized thioredoxin  (cytosol)
   Genes: ECBCE030MS09_RS12965 or (ECBCE030MS09_RS10755 and ECBCE030MS09_RS10760 and ECBCE030MS09_RS10750) or ECBCE030MS09_RS12970

34. Deoxyguanylate Kinase (dGMP:ATP) (DGK1), EC 2.7.4.12, 2.7.4.13, 2.7.4.8
   ATP + dGMP <-> ADP + dGDP  (cytosol)
   Genes: (ECBCE030MS09_RS05540 or WP_001295237.1 or ECBCE030MS09_RS03430) or (ECBCE030MS09_RS05540 or WP_001295237.1 or ECBCE030MS09_RS03430)

35. adenylate kinase (dGTP) (ADK9)
   AMP + dGTP <-> ADP + dGDP  (cytosol)
   Genes: 1116116.3.499_17.peg

36. Nucleoside-Diphosphate Kinase (ATP:dGDP) (NDPK5), EC 2.7.4.6
   ATP + dGDP <-> ADP + dGTP  (cytosol)
   Genes: ECBCE030MS09_RS11650 or WP_000963837.1

37. Nucleoside triphosphate tripolyhydrolase (NTPTP1), EC 3.1.5.1
   dGTP + Water -> Deoxyguanosine + triphosphate(5-)  (cytosol)
   Genes: WP_000057067.1

38. adenylate kinase (Inorganic triphosphate) (ADK2), EC 2.7.4.3
   AMP + triphosphate(5-) <-> ADP + Diphosphate  (cytosol)
   Genes: ECBCE030MS09_RS21635 or WP_001220233.1

39. Deoxyuridine Kinase (ATP:Deoxyuridine) (DURIK1), EC 2.7.1.145, 2.7.1.21
   ATP + Deoxyuridine -> ADP + dUMP + proton  (cytosol)
   Genes: (ECBCE030MS09_RS17715 or WP_000068089.1) or WP_001173676.1

40. Thymidylate Synthase (TMDS), EC 2.1.1.45
   dUMP + 5,10-Methylenetetrahydrofolate -> 7,8-Dihydrofolate + dTMP  (cytosol)
   Genes: 1116116.3.3060_20.peg

41. DTMP Kinase (DTMPK), EC 2.7.4.12, 2.7.4.13, 2.7.4.9
   ATP + dTMP -> ADP + dTDP  (cytosol)
   Genes: ECBCE030MS09_RS18440 or WP_001257000.1

42. adenylate kinase (dTTP) (ADK10)
   AMP + dTTP <-> ADP + dTDP  (cytosol)
   Genes: 1116116.3.499_17.peg

43. Nucleoside-Diphosphate Kinase (ATP:dTDP) (NDPK4), EC 2.7.4.6
   ATP + dTDP <-> ADP + dTTP  (cytosol)
   Genes: ECBCE030MS09_RS11650 or WP_000963837.1

44. Deoxyuridine Phosphorylase (DURIPP), EC 2.4.2.1, 2.4.2.2, 2.4.2.3, 2.4.2.4
   Deoxyuridine + hydrogenphosphate <-> 2-Deoxy-D-ribose 1-phosphate + uracil  (cytosol)
   Genes: ECBCE030MS09_RS01820 or (WP_000084573.1 or WP_000224879.1)

45. guanosine-5-triphosphate,3-diphosphate diphosphatase (GTPDPDP), EC 3.6.1.40
   Guanosine 3-diphosphate 5-triphosphate + Water -> proton + hydrogenphosphate + Guanosine 3,5-bis(diphosphate)  (cytosol)
   Genes: ECBCE030MS09_RS04930 or WP_001299253.1

46. guanosine-3,5-bis(diphosphate) 3-diphosphatase (PPGPPDP), EC 3.1.7.2
   Water + Guanosine 3,5-bis(diphosphate) -> GDP + Diphosphate  (cytosol)
   Genes: ECBCE030MS09_RS05530 or ECBCE030MS09_RS10215

47. Inosine hydrolase (INSH), EC 3.2.2.8
   Water + Inosine -> Hypoxanthine + D-ribose  (cytosol)
   Genes: ECBCE030MS09_RS23725 or ECBCE030MS09_RS13310

48. Nucleoside-Diphosphate Kinase (ATP:GDP) (NDPK1), EC 2.7.4.6
   ATP + GDP <-> ADP + GTP  (cytosol)
   Genes: ECBCE030MS09_RS11650 or WP_000963837.1

49. Nucleoside-Diphosphate Kinase (ATP:DIDP) (NDPK10), EC 2.7.4.6
   ATP + dIDP <-> ADP + dITP(4-)  (cytosol)
   Genes: WP_000963837.1

50. ATP:nucleoside-phosphate phosphotransferase (NPPH)
   ATP + Nucleoside phosphate <-> ADP + Nucleoside diphosphate  (cytosol)
   Genes: ECBCE030MS09_RS05540 or WP_001295237.1 or ECBCE030MS09_RS03430

51. 5-Nucleotidase (dAMP) (NTD6), EC 3.1.3.5, 3.1.3.89
   dAMP(2-) + Water -> 2-deoxyadenosine + hydrogenphosphate  (cytosol)
   Genes: ECBCE030MS09_RS21605

52. Deoxyadenosine Deaminase (DADA), EC 3.5.4.4
   2-deoxyadenosine + Water + proton -> Deoxyinosine + Ammonium  (cytosol)
   Genes: ECBCE030MS09_RS16160 or WP_001416386.1

53. 5-Nucleotidase (AMP) (NTD7), EC 3.1.3.5
   AMP + Water -> Adenosine + hydrogenphosphate  (cytosol)
   Genes: ECBCE030MS09_RS21605

54. Adenosine Kinase (ADNK1), EC 2.7.1.20, 2.7.1.74
   Adenosine + ATP -> ADP + AMP + proton  (cytosol)
   Genes: WP_001269520.1 or ECBCE030MS09_RS23365

55. 5-Nucleotidase (dGMP) (NTD8), EC 3.1.3.5, 3.1.3.89
   dGMP + Water -> Deoxyguanosine + hydrogenphosphate  (cytosol)
   Genes: ECBCE030MS09_RS21605

56. 3, 5-Cyclic-Nucleotide Phosphodiesterase (PDE4), EC 3.1.4.17, 3.1.4.35
   3,5-cyclic GMP(1-) + Water -> GMP + proton  (cytosol)
   Genes: ECBCE030MS09_RS08780

57. Guanylate Kinase (GMP:ATP) (GK1), EC 2.7.4.8
   ATP + GMP <-> ADP + GDP  (cytosol)
   Genes: (WP_001295237.1 or ECBCE030MS09_RS03430 or ECBCE030MS09_RS05540) or (ECBCE030MS09_RS05540 or ECBCE030MS09_RS03430 or WP_001295237.1)

58. guanylate kinase (GMPdATP) (GK2), EC 2.7.4.8
   dATP + GMP <-> dADP + GDP  (cytosol)
   Genes: ECBCE030MS09_RS05540 or WP_001295237.1 or ECBCE030MS09_RS03430

59. adenylate kinase (dATP) (ADK7)
   AMP + dATP <-> ADP + dADP  (cytosol)
   Genes: 1116116.3.499_17.peg

60. Nucleoside-Diphosphate Kinase (ATP:dADP) (NDPK8), EC 2.7.4.6
   ATP + dADP <-> ADP + dATP  (cytosol)
   Genes: ECBCE030MS09_RS11650 or WP_000963837.1

61. ATP:AMP Phosphotransferase Ec:2.7.4.11 (r0345)
   ATP + dAMP(2-) <-> ADP + dADP  (cytosol)
   Genes: ECBCE030MS09_RS21635 or WP_001220233.1

62. GMP Reductase (GMPR), EC 1.7.1.7
   GMP + 2 proton + Nicotinamide adenine dinucleotide phosphate - reduced -> IMP + Nicotinamide adenine dinucleotide phosphate + Ammonium  (cytosol)
   Genes: 1116116.3.113.peg

63. Adenylosuccinate Synthase (ADSS), EC 6.3.4.4
   L-aspartate + GTP + IMP -> N6-(1,2-Dicarboxyethyl)-AMP + GDP + 2 proton + hydrogenphosphate  (cytosol)
   Genes: 1116116.3.4594.peg

64. IMP Dehydrogenase (IMPD), EC 1.1.1.205
   Water + IMP + Nicotinamide adenine dinucleotide -> proton + Nicotinamide adenine dinucleotide - reduced + Xanthosine 5-phosphate  (cytosol)
   Genes: 1116116.3.2685_19.peg

65. GMP Synthase (GMPS2), EC 6.3.5.2
   ATP + L-glutamine + Water + Xanthosine 5-phosphate -> AMP + L-glutamate + GMP + 2 proton + Diphosphate  (cytosol)
   Genes: 1116116.3.2686_17.peg

66. 5-Nucleotidase (GMP) (NTD9), EC 3.1.3.5
   GMP + Water -> Guanosine + hydrogenphosphate  (cytosol)
   Genes: ECBCE030MS09_RS21605

67. Guanosine ribohydrolase (GNNUC), EC 3.2.2.1
   Guanosine + Water -> Guanine + D-ribose  (cytosol)
   Genes: ECBCE030MS09_RS23725 or ECBCE030MS09_RS13310

68. guanosine kinase (GSNK), EC 2.7.1.73
   ATP + Guanosine -> ADP + GMP + proton  (cytosol)
   Genes: ECBCE030MS09_RS21620

69. Guanosine Aminohydrolase (r1384), EC 3.5.4.15
   Guanosine + Water + proton <-> Ammonium + xanthosine  (cytosol)
   Genes: ECBCE030MS09_RS13940

70. Xanthosine hydrolase (XTSNH), EC 3.2.2.8
   Water + xanthosine -> D-ribose + Xanthine  (cytosol)
   Genes: ECBCE030MS09_RS23725 or ECBCE030MS09_RS13310

71. 5-Nucleotidase (XMP) (NTD10), EC 3.1.3.5
   Water + Xanthosine 5-phosphate -> hydrogenphosphate + xanthosine  (cytosol)
   Genes: ECBCE030MS09_RS21605

72. Ribonucleoside-Diphosphate Reductase (ADP) (RNDR1), EC 1.17.4.1
   ADP + Reduced thioredoxin -> dADP + Water + Oxidized thioredoxin  (cytosol)
   Genes: ECBCE030MS09_RS12965 or (ECBCE030MS09_RS10755 and ECBCE030MS09_RS10750 and ECBCE030MS09_RS10760) or ECBCE030MS09_RS12970

73. Ribonucleoside-Diphosphate Reductase (GDP) (RNDR2), EC 1.17.4.1
   GDP + Reduced thioredoxin -> dGDP + Water + Oxidized thioredoxin  (cytosol)
   Genes: ECBCE030MS09_RS12965 or (ECBCE030MS09_RS10760 and ECBCE030MS09_RS10750 and ECBCE030MS09_RS10755) or ECBCE030MS09_RS12970

74. Ribonucleoside-Diphosphate Reductase (UDP) (RNDR4), EC 1.17.4.1
   Reduced thioredoxin + UDP -> dUDP + Water + Oxidized thioredoxin  (cytosol)
   Genes: ECBCE030MS09_RS12965 or (ECBCE030MS09_RS10760 and ECBCE030MS09_RS10750 and ECBCE030MS09_RS10755) or ECBCE030MS09_RS12970

75. ribonucleoside-triphosphate reductase (ATP) (RNTR1), EC 1.17.4.2
   ATP + Reduced thioredoxin -> dATP + Water + Oxidized thioredoxin  (cytosol)
   Genes: ECBCE030MS09_RS02725

76. ribonucleoside-triphosphate reductase (GTP) (RNTR2), EC 1.17.4.2
   GTP + Reduced thioredoxin -> dGTP + Water + Oxidized thioredoxin  (cytosol)
   Genes: ECBCE030MS09_RS02725

77. Sulfate Adenylyltransferase (SADT), EC 2.7.7.4
   ATP + proton + sulfate -> 5-adenylyl sulfate(2-) + Diphosphate  (cytosol)
   Genes: 1116116.3.2969_9.peg or 1116116.3.2970_10.peg

78. Adenylyl-Sulfate Kinase (ADSK), EC 2.7.1.25
   5-adenylyl sulfate(2-) + ATP -> ADP + proton + Phosphoadenosine phosphosulfate  (cytosol)
   Genes: 1116116.3.2968.peg

79. 3, 5-Bisphosphate Nucleotidase (Paps) (BPNT2), EC 3.1.3.7
   Water + Phosphoadenosine phosphosulfate -> 5-adenylyl sulfate(2-) + hydrogenphosphate  (cytosol)
   Genes: WP_001241872.1

80. Thymidine Kinase (ATP:Thymidine) (TMDK1), EC 2.7.1.145, 2.7.1.21
   ATP + Thymidine -> ADP + dTMP + proton  (cytosol)
   Genes: (ECBCE030MS09_RS17715 or WP_000068089.1) or WP_001173676.1

81. UMP Kinase (UMPK), EC 2.7.4.14, 2.7.4.22, 2.7.4.4
   ATP + UMP <-> ADP + UDP  (cytosol)
   Genes: (ECBCE030MS09_RS21635 or WP_001220233.1) or (ECBCE030MS09_RS05540 or ECBCE030MS09_RS03430 or WP_001295237.1)

82. ITPcytidine 5-phosphotransferase (CYTDK3), EC 2.7.4.14
   Cytidine + ITP(3-) -> CMP + proton + IDP(3-)  (cytosol)
   Genes: (ECBCE030MS09_RS19370 or WP_001394030.1) or (ECBCE030MS09_RS10115 or WP_001394715.1)

83. Nucleoside-Diphosphate Kinase (ATP:IDP) (NDPK9), EC 2.7.4.6
   ATP + IDP(3-) <-> ADP + ITP(3-)  (cytosol)
   Genes: ECBCE030MS09_RS11650 or WP_000963837.1